A KEGG organism pathway
Organism: Streptomyces lydicus 103 (Prokaryotes > Bacteria > Actinomycetota > Streptomyces)
Derived from the reference map by orthology, which does not show that the pathway is active here.

Reaction sequence 1:
(1) UDP => dUDP. dUDP + Thioredoxin disulfide + H2O <=> Thioredoxin + UDP (R02018, EC 1.17.4.1). Catalysed by ribonucleoside-diphosphate reductase alpha chain: SL103_27110, SL103_29680; ribonucleoside-diphosphate reductase beta chain: SL103_29685.
(2) dUDP <=> dUTP. ATP + dUDP <=> ADP + dUTP (R02331, EC 2.7.4.6). Catalysed by nucleoside-diphosphate kinase: SL103_06040.
(3) dUTP => dUMP. dUTP + H2O <=> dUMP + Diphosphate (R02100, EC 3.6.1.23). Catalysed by dUTP diphosphatase: SL103_26785.
(4) dUMP => dTMP. 5,10-Methylenetetrahydrofolate + dUMP + NADPH + H+ <=> Tetrahydrofolate + dTMP + NADP+ (R06613, EC 2.1.1.148). Catalysed by thymidylate synthase (FAD): SL103_27400.
(5) dTMP => dTDP. ATP + dTMP <=> ADP + dTDP (R02094, EC 2.7.4.9). Catalysed by dTMP kinase: SL103_33625.
(6) dTDP <=> dTTP. ATP + dTDP <=> ADP + dTTP (R02093, EC 2.7.4.6). Catalysed by nucleoside-diphosphate kinase: SL103_06040.

Reaction sequence 2:
(1) UMP <=> UDP. ATP + UMP <=> ADP + UDP (R00158, EC 2.7.4.22). Catalysed by uridylate kinase: SL103_27785.
(2) UDP <=> UTP. ATP + UDP <=> ADP + UTP (R00156, EC 2.7.4.6). Catalysed by nucleoside-diphosphate kinase: SL103_06040.
(3) UTP => CTP. ATP + UTP + Ammonia <=> ADP + Orthophosphate + CTP (R00571, EC 6.3.4.2). Catalysed by CTP synthase: SL103_10390. Alternatively: ATP + UTP + L-Glutamine + H2O <=> ADP + Orthophosphate + CTP + L-Glutamate (R00573, EC 6.3.4.2). Catalysed by CTP synthase: SL103_10390.
(4) CTP <=> CDP. ATP + CDP <=> ADP + CTP (R00570, EC 2.7.4.6). Catalysed by nucleoside-diphosphate kinase: SL103_06040.

Reaction sequence 3:
(1) ADP => dADP. dADP + Thioredoxin disulfide + H2O <=> Thioredoxin + ADP (R02017, EC 1.17.4.1). Catalysed by ribonucleoside-diphosphate reductase alpha chain: SL103_27110, SL103_29680; ribonucleoside-diphosphate reductase beta chain: SL103_29685.
(2) dADP => dATP. ATP + dADP <=> ADP + dATP (R01137, EC 2.7.4.6). Catalysed by nucleoside-diphosphate kinase: SL103_06040.
(3) New starting compound: GDP => dGDP. dGDP + Thioredoxin disulfide + H2O <=> GDP + Thioredoxin (R02019, EC 1.17.4.1). Catalysed by ribonucleoside-diphosphate reductase alpha chain: SL103_27110, SL103_29680; ribonucleoside-diphosphate reductase beta chain: SL103_29685.
(4) dGDP => dGTP. ATP + dGDP <=> ADP + dGTP (R01857, EC 2.7.4.6). Catalysed by nucleoside-diphosphate kinase: SL103_06040.
(5) New starting compound: CDP => dCDP. dCDP + Thioredoxin disulfide + H2O <=> Thioredoxin + CDP (R02024, EC 1.17.4.1). Catalysed by ribonucleoside-diphosphate reductase alpha chain: SL103_27110, SL103_29680; ribonucleoside-diphosphate reductase beta chain: SL103_29685.
(6) dCDP <=> dCTP. ATP + dCDP <=> ADP + dCTP (R02326, EC 2.7.4.6). Catalysed by nucleoside-diphosphate kinase: SL103_06040.
(7) New starting compound: UDP => dUDP. Reaction R02018 (SL103_27110, SL103_29680, SL103_29685), as in step 1 of reaction sequence 1.
(8) dUDP <=> dUTP. Reaction R02331 (SL103_06040), as in step 2 of reaction sequence 1.

Reaction sequence 4:
(1) L-Glutamine => Carbamoyl phosphate. 2 ATP + L-Glutamine + HCO3- + H2O <=> 2 ADP + Orthophosphate + L-Glutamate + Carbamoyl phosphate (R00575, EC 6.3.5.5). Catalysed by carbamoyl-phosphate synthase large subunit: SL103_12120; carbamoyl-phosphate synthase small subunit: SL103_12115.
(2) Carbamoyl phosphate => N-Carbamoyl-L-aspartate. Carbamoyl phosphate + L-Aspartate <=> Orthophosphate + N-Carbamoyl-L-aspartate (R01397, EC 2.1.3.2). Catalysed by aspartate carbamoyltransferase catalytic subunit: SL103_12100.
(3) N-Carbamoyl-L-aspartate <=> (S)-Dihydroorotate. (S)-Dihydroorotate + H2O <=> N-Carbamoyl-L-aspartate (R01993, EC 3.5.2.3). Catalysed by dihydroorotase: SL103_12105.
(4) (S)-Dihydroorotate <=> Orotate. (S)-Dihydroorotate + Quinone <=> Orotate + Hydroquinone (R01868, EC 1.3.5.2). Catalysed by dihydroorotate dehydrogenase: SL103_12125.
(5) Orotate + 5-Phospho-alpha-D-ribose 1-diphosphate <=> Orotidine 5'-phosphate. Orotidine 5'-phosphate + Diphosphate <=> Orotate + 5-Phospho-alpha-D-ribose 1-diphosphate (R01870, EC 2.4.2.10). Catalysed by orotate phosphoribosyltransferase: SL103_01070.
(6) Orotidine 5'-phosphate => UMP. Orotidine 5'-phosphate <=> UMP + CO2 (R00965, EC 4.1.1.23). Catalysed by orotidine-5'-phosphate decarboxylase: SL103_12130.

Reaction sequence 5 (genes listed for only part of it):
(1) Uracil <=> 5,6-Dihydrouracil. Reaction R00978 or R00977. No gene is listed for this step.
(2) 5,6-Dihydrouracil <=> 3-Ureidopropionate. 5,6-Dihydrouracil + H2O <=> 3-Ureidopropionate (R02269, EC 3.5.2.2). Catalysed by dihydropyrimidinase: SL103_24475.
(3) 3-Ureidopropionate => beta-Alanine. 3-Ureidopropionate + H2O <=> beta-Alanine + CO2 + Ammonia (R00905, EC 3.5.1.6). Catalysed by beta-ureidopropionase: SL103_24490; beta-ureidopropionase / N-carbamoyl-L-amino-acid hydrolase: SL103_03990.
(4) New starting compound: Thymine <=> (R)-5,6-Dihydrothymine. Reaction R01415 or R11026. No gene is listed for this step.
(5) (R)-5,6-Dihydrothymine <=> (R)-3-Ureidoisobutyrate. (R)-5,6-Dihydrothymine + H2O <=> (R)-3-Ureidoisobutyrate (R03055, EC 3.5.2.2). Catalysed by dihydropyrimidinase: SL103_24475.
(6) (R)-3-Ureidoisobutyrate => (R)-3-Amino-2-methylpropanoate. (R)-3-Ureidoisobutyrate + H2O <=> (R)-3-Amino-2-methylpropanoate + CO2 + Ammonia (R04666, EC 3.5.1.6). Catalysed by beta-ureidopropionase: SL103_24490; beta-ureidopropionase / N-carbamoyl-L-amino-acid hydrolase: SL103_03990.

Further reactions:
- Uracil => (Z)-3-Ureidoacrylate peracid. Uracil + Reduced FMN + Oxygen <=> (Z)-3-Ureidoacrylate peracid + FMN (R09936, EC 1.14.99.46). Catalysed by pyrimidine oxygenase: SL103_22515.
- 3-Oxopropanoate => 3-Hydroxypropanoate. 3-Hydroxypropanoate + NADP+ <=> 3-Oxopropanoate + NADPH + H+ (R09289, EC 1.1.1.-). Catalysed by 3-hydroxypropanoate dehydrogenase: SL103_30500.
- Uracil => UMP. UMP + Diphosphate <=> Uracil + 5-Phospho-alpha-D-ribose 1-diphosphate (R00966, EC 2.4.2.9). Catalysed by uracil phosphoribosyltransferase: SL103_34615; pyrimidine operon attenuation protein / uracil phosphoribosyltransferase: SL103_12095.
- UMP => Uridine. UMP + H2O <=> Uridine + Orthophosphate (R00963, EC 3.1.3.5). Catalysed by 5'-nucleotidase: SL103_11675, SL103_32630; 5'-nucleotidase: SL103_05100.
- Uridine => UMP. ATP + Uridine <=> ADP + UMP (R00964, EC 2.7.1.48). Catalysed by uridine kinase: SL103_15870, SL103_31150.
- Uridine => UMP. UTP + Uridine <=> UDP + UMP (R00967). Catalysed by uridine kinase: SL103_15870, SL103_31150.
- Uridine => UMP. GTP + Uridine <=> GDP + UMP (R00968, EC 2.7.1.48). Catalysed by uridine kinase: SL103_15870, SL103_31150.
- Uridine => UMP. ITP + Uridine <=> IDP + UMP (R00970). Catalysed by uridine kinase: SL103_15870, SL103_31150.
- Uridine => Uracil. Uridine + H2O <=> Uracil + D-Ribose (R01080, EC 3.2.2.3). Catalysed by inosine/uridine nucleosidase: rihB (SL103_21850).
- Uridine => UMP. dGTP + Uridine <=> dGDP + UMP (R01880). Catalysed by uridine kinase: SL103_15870, SL103_31150.
- Uridine => UMP. dTTP + Uridine <=> dTDP + UMP (R02097). Catalysed by uridine kinase: SL103_15870, SL103_31150.
- Uridine => UMP. dCTP + Uridine <=> dCDP + UMP (R02327). Catalysed by uridine kinase: SL103_15870, SL103_31150.
- Uridine => UMP. dUTP + Uridine <=> dUDP + UMP (R02332). Catalysed by uridine kinase: SL103_15870, SL103_31150.
- dUMP => dUDP. ATP + dUMP <=> ADP + dUDP (R02098, EC 2.7.4.9). Catalysed by dTMP kinase: SL103_33625.
- dUMP => Deoxyuridine. dUMP + H2O <=> Deoxyuridine + Orthophosphate (R02102, EC 3.1.3.5). Catalysed by 5'-nucleotidase: SL103_11675, SL103_32630; 5'-nucleotidase: SL103_05100.
- Deoxyuridine => dUMP. ATP + Deoxyuridine <=> ADP + dUMP (R02099, EC 2.7.1.21). Catalysed by thymidine kinase: SL103_26885.
- Deoxyuridine <=> Uracil. Deoxyuridine + Orthophosphate <=> Uracil + 2-Deoxy-D-ribose 1-phosphate (R02484, EC 2.4.2.4). Catalysed by thymidine phosphorylase: SL103_31235.
- dTMP => Thymidine. dTMP + H2O <=> Thymidine + Orthophosphate (R01569, EC 3.1.3.5). Catalysed by 5'-nucleotidase: SL103_11675, SL103_32630; 5'-nucleotidase: SL103_05100.
- Thymidine => dTMP. ATP + Thymidine <=> ADP + dTMP (R01567, EC 2.7.1.21). Catalysed by thymidine kinase: SL103_26885.
- Thymidine <=> Thymine + 2-Deoxy-D-ribose 1-phosphate. Thymidine + Orthophosphate <=> Thymine + 2-Deoxy-D-ribose 1-phosphate (R01570, EC 2.4.2.4). Catalysed by thymidine phosphorylase: SL103_31235.
- dTTP => dTMP. dTTP + H2O <=> dTMP + Diphosphate (R11323, EC 3.6.1.-). Catalysed by nucleoside triphosphate pyrophosphatase: SL103_31050.
- UTP => UMP. UTP + H2O <=> UMP + Diphosphate (R00662, EC 3.6.1.-). Catalysed by nucleoside triphosphate pyrophosphatase: SL103_31050.
- CTP => CMP. CTP + H2O <=> CMP + Diphosphate (R00515, EC 3.6.1.-). Catalysed by nucleoside triphosphate pyrophosphatase: SL103_31050.
- Cytosine => Uracil. Cytosine + H2O <=> Uracil + Ammonia (R00974, EC 3.5.4.1). Catalysed by cytosine/creatinine deaminase: SL103_02085; cytosine/creatinine deaminase: SL103_01655.
- Cytidine => CMP. ATP + Cytidine <=> ADP + CMP (R00513, EC 2.7.1.48). Catalysed by uridine kinase: SL103_15870, SL103_31150.
- CMP => Cytidine. CMP + H2O <=> Cytidine + Orthophosphate (R00511, EC 3.1.3.5). Catalysed by 5'-nucleotidase: SL103_11675, SL103_32630; 5'-nucleotidase: SL103_05100.
- Cytidine => CMP. UTP + Cytidine <=> UDP + CMP (R00516). Catalysed by uridine kinase: SL103_15870, SL103_31150.
- CMP <=> CDP. ATP + CMP <=> ADP + CDP (R00512, EC 2.7.4.25). Catalysed by CMP/dCMP kinase: SL103_10455, SL103_34315.
- dCMP => Deoxycytidine. dCMP + H2O <=> Deoxycytidine + Orthophosphate (R01664, EC 3.1.3.5). Catalysed by 5'-nucleotidase: SL103_11675, SL103_32630; 5'-nucleotidase: SL103_05100.
- dCMP <=> dCDP. ATP + dCMP <=> ADP + dCDP (R01665, EC 2.7.4.25). Catalysed by CMP/dCMP kinase: SL103_10455, SL103_34315.
- 2'-Deoxy-5-hydroxymethylcytidine-5'-diphosphate => 2'-Deoxy-5-hydroxymethylcytidine-5'-triphosphate. 2'-Deoxy-5-hydroxymethylcytidine-5'-diphosphate + ATP <=> 2'-Deoxy-5-hydroxymethylcytidine-5'-triphosphate + ADP (R00139, EC 2.7.4.6). Catalysed by nucleoside-diphosphate kinase: SL103_06040.
- Deoxycytidine => Deoxyuridine. Deoxycytidine + H2O <=> Deoxyuridine + Ammonia (R02485, EC 3.5.4.5). Catalysed by cytidine deaminase: SL103_31240.
- dCTP => dUTP. dCTP + H2O <=> dUTP + Ammonia (R02325, EC 3.5.4.13). Catalysed by dCTP deaminase: SL103_00965.
- Cytidine => CMP. GTP + Cytidine <=> GDP + CMP (R00517, EC 2.7.1.48). Catalysed by uridine kinase: SL103_15870, SL103_31150.
- Cytidine => CMP. dATP + Cytidine <=> dADP + CMP (R01548). Catalysed by uridine kinase: SL103_15870, SL103_31150.
- Cytidine => Uridine. Cytidine + H2O <=> Uridine + Ammonia (R01878, EC 3.5.4.5). Catalysed by cytidine deaminase: SL103_31240.
- Cytidine => CMP. dGTP + Cytidine <=> dGDP + CMP (R02091). Catalysed by uridine kinase: SL103_15870, SL103_31150.
- Cytidine => CMP. dCTP + Cytidine <=> dCDP + CMP (R02371). Catalysed by uridine kinase: SL103_15870, SL103_31150.
- Cytidine => CMP. dUTP + Cytidine <=> dUDP + CMP (R02372). Catalysed by uridine kinase: SL103_15870, SL103_31150.
- 5-Methylcytosine => Thymine. 5-Methylcytosine + H2O <=> Thymine + Ammonia (R01411, EC 3.5.4.1). Catalysed by cytosine/creatinine deaminase: SL103_02085; cytosine/creatinine deaminase: SL103_01655.
- 2',3'-Cyclic UMP => 3'-UMP. 2',3'-Cyclic UMP + H2O <=> 3'-UMP (R03538, EC 3.1.4.16). Catalysed by 2',3'-cyclic-nucleotide 2'-phosphodiesterase / 3'-nucleotidase: SL103_09255.
- 3'-UMP => Uridine. 3'-UMP + H2O <=> Uridine + Orthophosphate (R01877, EC 3.1.3.6). Catalysed by 2',3'-cyclic-nucleotide 2'-phosphodiesterase / 3'-nucleotidase: SL103_09255.
- 2',3'-Cyclic CMP => 3'-CMP. 2',3'-Cyclic CMP + H2O <=> 3'-CMP (R03929, EC 3.1.4.16). Catalysed by 2',3'-cyclic-nucleotide 2'-phosphodiesterase / 3'-nucleotidase: SL103_09255.
- 3'-CMP => Cytidine. 3'-CMP + H2O <=> Cytidine + Orthophosphate (R02370, EC 3.1.3.6). Catalysed by 2',3'-cyclic-nucleotide 2'-phosphodiesterase / 3'-nucleotidase: SL103_09255.

Compounds on the reference map, across all species:
UDP; DNA; RNA; CMP; CTP; L-Glutamine; UTP; Urea; beta-Alanine; UMP; Uracil; CDP; 5-Phospho-alpha-D-ribose 1-diphosphate; Carbamoyl phosphate; Thymine; Thymidine; 3-Oxopropanoate; dCMP; Orotate; Uridine; (S)-Dihydroorotate; dTDP; dTMP; dUMP; Cytosine; Malonate; 5,6-Dihydrouracil; N-Carbamoyl-L-aspartate; dCTP; dTTP; dUTP; Cytidine; Deoxyuridine; 2-Deoxy-D-ribose 1-phosphate; dCDP; Barbiturate; Deoxycytidine; 3',5'-Cyclic CMP; 3-Hydroxypropanoate; Orotidine 5'-phosphate; Pseudouridine 5'-phosphate; (R)-3-Amino-2-methylpropanoate; dUDP; 3'-UMP; Carbamate; Pseudouridine; Methylmalonate; 2',3'-Cyclic CMP; 2',3'-Cyclic UMP; 5-Methylcytosine; 3-Ureidopropionate; 5-Hydroxymethyldeoxycytidylate; 5-Methylbarbiturate; 3'-CMP; P1,P4-Bis(5'-uridyl) tetraphosphate; 2'-Deoxy-5-hydroxymethylcytidine-5'-diphosphate; 2'-Deoxy-5-hydroxymethylcytidine-5'-triphosphate; 3-Oxo-3-ureidopropanoate; (Z)-3-Ureidoacrylate peracid; (Z)-3-Peroxyaminoacrylate; Aminoacrylate; Ureidoacrylate; 3-Oxo-3-ureidoisobutyrate; (R)-5,6-Dihydrothymine; (R)-3-Ureidoisobutyrate; 3',5'-Cyclic UMP

Name of this pathway: Pyrimidine metabolism - Streptomyces lydicus 103
KEGG pathway slc00240
Class: Metabolism > Nucleotide metabolism

Modules complete in this genome:
- Pyrimidine ribonucleotide biosynthesis, UMP => UDP/UTP,CDP/CTP (M00052)
- Deoxyribonucleotide biosynthesis, ADP/GDP/CDP/UDP => dATP/dGTP/dCTP/dUTP (M00053)
- Pyrimidine deoxyribonucleotide biosynthesis, UDP => dTTP (M00938)

Related pathways:
- Pentose phosphate pathway; Arginine biosynthesis; Alanine, aspartate and glutamate metabolism; Valine, leucine and isoleucine degradation; beta-Alanine metabolism
